Folate Biosynthesis (SMP0426836)

Organism: Escherichia coli UMN026
Category: Metabolite Pathway / Metabolic
Propagated by homology from SMP0000925

Summary:
The biosynthesis of folic acid begins as a product of purine nucleotides de novo biosynthesis pathway. Purine nucleotides are involved in a reaction with water through a GTP cyclohydrolase 1 protein complex, resulting in a hydrogen ion, formic acid and 7,8-dihydroneopterin 3-triphosphate. The latter compound is dephosphorylated through a dihydroneopterin triphosphate pyrophosphohydrolase resulting in the release of a pyrophosphate, hydrogen ion and 7,8-dihydroneopterin 3-phosphate. The latter product reacts with water spontaneously resulting in the release of a phosphate and a 7,8 -dihydroneopterin. 7,8 -dihydroneopterin reacts with a dihydroneopterin aldolase, releasing a glycoaldehyde and 6-hydroxymethyl-7,9-dihydropterin. Continuing, 6-hydroxymethyl-7,9-dihydropterin is phosphorylated with a ATP-driven 6-hydroxymethyl-7,8-dihydropterin pyrophosphokinase resulting in a (2-amino-4-hydroxy-7,8-dihydropteridin-6-yl)methyl diphosphate. Chorismate is metabolized by reacting with L-glutamine through a 4-amino-4-deoxychorismate synthase resulting in L-glutamic acid and 4-amino-4-deoxychorismate. The latter product is then catalyzed via an aminodeoxychorismate lyase resulting in pyruvic acid, hydrogen ion and p-aminobenzoic acid. (2-amino-4-hydroxy-7,8-dihydropteridin-6-yl)methyl diphosphate and p-aminobenzoic acid react with the help of a dihydropteroate synthase resulting in pyrophosphate and 7,8-dihydropteroic acid. This compound then reacts with L-glutamic acid through an ATP driven bifunctional folylpolyglutamate synthease / dihydrofolate synthease resulting in a 7,8-dihydrofolate monoglutamate. 7,8-dihydrofolate monoglutamate is then reduced via a NADPH mediated dihydrofolate reductase resulting in a tetrahydrofate which will continue and become a metabolite of the folate pathway